574093.3 (emmamglass/PATHGENN): Reactions with no subsystem
Organism: Streptococcus pneumoniae AP200
85 reactions and 98 genes.
Gene identifiers with a prefix, such as snp:SPAP_1412, appear to be sequence matches in KEGG and can belong to other species.

1. Alpha-Amylase, Amy3, Putative / 1,4-Alpha-D-Glucan Glucanohydrolase, Putative, EC 3.2.1.1
   Starch <=> Dextrin  (cytosol)
   Genes: snp:SPAP_1412

2. N-Acetylmuramoyl-Ala amidohydrolase, EC 3.5.1.28
   N-Acetylmuramoyl-Ala + H2O <=> N-Acetyl-D-muramoate + L-Alanine  (cytosol)
   Genes: snb:SP670_2024 or aoe:Clos_2439 or lji:ELX58_00760 or cpro:CPRO_03360 or cdy:F3K33_24735 or snp:SPAP_0069 or cbut:ATN24_10650 or roc:HF520_02550 or thl:TEH_08900 or stn:STND_1949 or bcy:Bcer98_3449 or aur:HMPREF9243_1865

3. Protein biosynthesis
   0.05 L-Histidine + 0.5 L-Alanine + 0.25 L-Arginine + 0.5 L-Asparagine + 0.5 L-Aspartate + 0.05 L-Cysteine + 0.25 L-Glutamine + 0.5 L-Glutamate + 0.5 Glycine + 0.5 L-Isoleucine + 0.5 L-Leucine + 0.5 L-Lysine + 0.25 L-Methionine + 0.5 L-Phenylalanine + 0.25 L-Proline + 0.5 L-Serine + 0.5 L-Threonine + 0.05 L-Tryptophan + 0.25 L-Tyrosine + 0.5 L-Valine + H2O + 20 ATP => Protein biosynthesis + 20 ADP + 20 Phosphate  (cytosol)

4. Biomass Reaction
   0.4 Protein biosynthesis + 0.15 RNA transcription + 0.05 DNA replication + 0.05 Lipid + 0.2 Cell Wall polymer + 0.2 Cofactor Pool + 20 H2O + 20 ATP => Biomass + 20 ADP + 20 Phosphate  (cytosol)

5. 4-(phosphonooxy)threonine:NAD oxidoreductase, EC 1.1.1.262
   NAD + 4-(Phosphonooxy)-threonine => NADH + CO2 + 3-Amino-2-oxopropyl phosphate  (cytosol)
   Genes: rhj:HZY79_12550

6. Dihydrolipoamide Dehydrogenase, EC 1.8.1.4
   Dihydrolipoamide + NAD <=> Lipoamide + NADH + H+  (cytosol)
   Genes: snp:SPAP_1053

7. 3-Methyl-2-Oxobutanoate:Lipoamide Oxidoreductase(Decarboxylating And Acceptor-2-Methylpropanoylating), EC 1.2.4.4
   3-Methyl-2-oxobutanoate + H+ + Lipoamide => S-(2-Methylpropionyl)-dihydrolipoamide + CO2  (cytosol)
   Genes: ara:Arad_3395

8. 2-oxoisovalerate dehydrogenase, putative / 3-methyl-2-oxobutanoate dehydrogenase, putative / branched-chain alpha-keto acid dehydrogenase E1 alpha subunit, putative, EC 1.2.4.4
   2-Oxo-3-methylvalerate + H+ + Lipoamide <=> S-(2-Methylbutanoyl)-dihydrolipoamide + CO2  (cytosol)
   Genes: ara:Arad_3395

9. PYRUVATEDECARB-RXN, EC 1.2.4.1
   Pyruvate + H+ + Lipoamide => S-Acetyldihydrolipoamide + CO2  (cytosol)
   Genes: snp:SPAP_1050 or spn:SP_1163

10. 3'(2'),5'-BISPHOSPHATE-NUCLEOTIDASE-RXN, EC 3.1.3.7
   Adenosine 3-5-bisphosphate + H2O => Phosphate + AMP  (cytosol)
   Genes: roc:HF520_08895 or dal:Dalk_2742 or spn:SP_1298 or pdh:B9T62_09705

11. Pled, EC 2.7.7.65
   2 GTP <=> cdiGMP + 2 PPi + 2 H+  (cytosol)
   Genes: pseg:D3H65_14115 or wsu:WS0344 or mzi:HWN40_06070 or rhi:NGR_c10800 or mev:Metev_1159 or asoc:CB4_03438 or mhor:MSHOH_2111 or afl:Aflv_1936 or sphn:BV902_20090 or csq:CSCA_1240

12. Udp-Glucose:1,2-Diacyl-3-O-(Alpha-D-Glucopyranosyl)-Sn-Glycerol (1->2) Glucosyltransferase, EC 2.4.1.208
   1,2-Diacyl-3-O-(alpha-D-glucopyranosyl)-sn-glycerol + UDP-glucose <=> Glcalpha1->2Glcalpha1->3acyl2Gro + UDP  (cytosol)
   Genes: efu:HMPREF0351_10963 or csr:Cspa_c19160

13. CTP:tRNA cytidylyltransferase, EC 2.7.7.72
   CTP + tRNA with a 3' cytidine <=> tRNA with a 3' CC + PPi + H+  (cytosol)
   Genes: spv:SPH_1670 or cni:Calni_0967

14. ATP:tRNA adenylyltransferase, EC 2.7.7.72
   tRNA with a 3' CC + ATP <=> tRNA with a 3' CCA end + PPi + H+  (cytosol)
   Genes: spv:SPH_1670 or cni:Calni_0967

15. O3-Acetyl-L-serine acetate-lyase (adding hydrogen sulfide), EC 2.5.1.47, 2.5.1.49
   H2S2O3 + O-Acetyl-L-serine + trdrd <=> Acetate + L-Cysteine + H+ + Sulfite + trdox  (cytosol)
   Genes: bfd:NCTC4823_03054 or snp:SPAP_1241 or spn:SP_2210 or spd:SPD_1074

16. Hydrogen Sulfide Nadp Oxidoreductase
   3 H2O + NADP + H2S <=> NADPH + 5 H+ + Sulfite  (cytosol)
   Genes: vni:VIBNI_B0047 or rpc:RPC_0660

17. O-Succinylhomoserine (Thiol)-Lyase, EC 2.5.1.48
   L-Cysteine + O-Succinyl-L-homoserine => Cystathionine + Succinate + H+  (cytosol)
   Genes: snp:SPAP_1547

18. thiazole synthesis from xylulose
   L-Tyrosine + L-Cysteine + 1-Deoxy-D-xylulose => H2O + CO2 + NH3 + Pyruvate + 2 H+ + 4-Methyl-5--2-hydroxyethyl-thiazole + 4-Hydroxy-benzylalcohol  (cytosol)

19. (S)-2-Acetolactate pyruvate-lyase (carboxylating), EC 2.2.1.6
   Pyruvate + 2-Hydroxyethyl-ThPP <=> TPP + (2S)-2-hydroxy-2-methyl-3-oxobutanoate  (cytosol)
   Genes: snp:SPAP_0459 or spn:SP_0446

20. (S)-2-Aceto-2-hydroxybutanoate pyruvate-lyase (carboxylating), EC 2.2.1.6
   2-Oxobutyrate + 2-Hydroxyethyl-ThPP <=> TPP + 2-Aceto-2-hydroxybutanoate  (cytosol)
   Genes: snp:SPAP_0459 or spn:SP_0446

21. 2-Acetolactate pyruvate-lyase (carboxylating), EC 2.2.1.6
   Pyruvate + 2-Hydroxyethyl-ThPP <=> TPP + ALCTT  (cytosol)
   Genes: snp:SPAP_0459 or spn:SP_0446

22. Hypothetical enzyme
   H2O + Pyruvate + H+ + Glyceraldehyde3-phosphate => 1-Deoxy-D-xylulose + Phosphate + CO2  (cytosol)

23. 4-hydroxy-benzyl-alcohol dehydrogenase
   4-Hydroxy-benzylalcohol + NAD => NADH + H+ + p-Hydroxybenzaldehyde  (cytosol)

24. glutathione-disulfide reductase, EC 1.8.1.7
   NADH + H+ + Oxidized glutathione <=> NAD + 2 GSH  (cytosol)
   Genes: spx:SPG_0714 or llm:llmg_2331

25. Purine-Nucleoside:Phosphate Ribosyltransferase, EC 2.4.2.1
   Purine + Ribose 1-phosphate => Nebularine + Phosphate  (cytosol)
   Genes: spn:SP_0831 or spd:SPD_0730

26. 6-Phospho-Beta-D-Glucosyl-(1->4)-D-Glucose 6-Phosphoglucohydrolase, EC 3.2.1.86
   cellobiose 6-phoshate + H2O <=> beta-D-Glucose + beta-D-Glucose 6-phosphate  (cytosol)
   Genes: snp:SPAP_0569 or spw:SPCG_0684 or snp:SPAP_0314 or sof:NCTC11214_02786 or snp:SPAP_2048

27. dTDPglucose 4-epimerase, EC 5.1.3.2
   dTDPglucose <=> dTDP-galactose  (cytosol)
   Genes: smb:smi_0341 or snp:SPAP_1628 or snp:SPAP_1138 or snp:SPAP_1824 or snp:SPAP_1862

28. UDP-glucose:ditrans,octacis-undecaprenyl-phosphate glucose phosphotransferase, EC 2.7.8.31
   (2Z,6Z,10Z,14Z,18Z,22Z,26Z,30Z,34E,38E)-3,7,11,15,19,23,27,31,35,39,43-undecamethyltetratetraconta-2,6,10,14,18,22,26,30,34,38,42-undecaen-1-yl phosphate + UDP-glucose <=> alpha-D-Glucopyranosyl-diphospho-ditrans,octacis-undecaprenol + UMP  (cytosol)
   Genes: boa:Bovatus_00228 or pbor:BSF38_00473

29. Udp Glucose Nad 6 Oxidoreductase
   H2O + NAD + UDP-glucose => UDPglucuronate + NADH + 4 H+  (cytosol)
   Genes: snp:SPAP_0204 or snc:HMPREF0837_10450

30. Monocarboxylic acid amide amidohydrolase, EC 3.5.1.4
   Monocarboxylic acid amide + H2O <=> Carboxylic acid + NH3  (cytosol)
   Genes: vei:Veis_0353 or lagg:B0E33_10030 or fbt:D770_25305

31. Glucose 6-Phosphate Dehydrogenase (G6P-A), EC 1.1.1.49
   NADP + 6-O-phosphonato-alpha-D-glucopyranose <=> NADPH + H+ + 6-phospho-D-glucono-1-5-lactone  (cytosol)
   Genes: spd:SPD_1100

32. [enzyme]-S-sulfanylcysteine:tRNA-uridine sulfurtransferase(ATP-hydrolysing), EC 2.8.1.4
   tRNA uridine + C15812 + ATP <=> tRNA containing s2U + C15811 + PPi + AMP  (cytosol)
   Genes: snp:SPAP_0174

33. Melibiose Galactohydrolase (Glc-A)
   H2O + Melibiose <=> Galactose + ALPHA-D-GLUCOSE  (cytosol)
   Genes: snp:SPAP_1896

34. B-Galactosidase, EC 3.2.1.108, 3.2.1.23
   D-Glucose + Galactose => LACT + H2O  (cytosol)
   Genes: stv:V470_03170 or snp:SPAP_0635 or alus:STSP2_02529

35. ATP:adenylylsulfate 3'-phosphotransferase, EC 2.7.1.25
   Adenylylselenate + ATP <=> 3'-Phosphoadenylylselenate + ADP + H+  (cytosol)
   Genes: gur:Gura_3828 or bvl:BF3285c1_0489 or cfm:BJL90_12025 or rpe:RPE_1761 or bob:GN304_01215 or fer:FNB15_04195

36. rxn03282, EC 1.1.1.1
   5beta-Cholestane-3alpha,7alpha,26-triol + NAD <=> 3alpha,7alpha-Dihydroxy-5beta-cholestan-26-al + NADH + H+  (cytosol)
   Genes: std:SPPN_10495 or spn:SP_1855

37. Acetaldehyde oxime hydro-lyase, EC 4.99.1.5
   Aldoxime <=> R-CN + H2O  (cytosol)
   Genes: noh:G5V57_16060

38. tRNA-guanine:queuine tRNA-ribosyltransferase, EC 2.4.2.29
   Base Q + tRNA guanine <=> tRNA queuine + Guanine  (cytosol)
   Genes: psf:PSE_3210 or spn:SP_2058

39. Reduced-Riboflavin:Nad+ Oxidoreductase, EC 1.5.1.30, 1.5.1.41
   NADH + 2 H+ + Riboflavin <=> Reduced riboflavin + NAD  (cytosol)
   Genes: lpw:LpgJCM5343_16810 or lga:LGAS_1750 or lpw:LpgJCM5343_16820

40. Fadh2:Nad+ Oxidoreductase, EC 1.5.1.37
   FAD + NADH + H+ <=> FADH2 + NAD  (cytosol)
   Genes: lpw:LpgJCM5343_16810 or lga:LGAS_1750 or lpw:LpgJCM5343_16820

41. precorrin-6Y C5,15-methyltransferase (decarboxylating), EC 2.1.1.132
   Cobalt-precorrin 6B + 2 S-Adenosyl-L-methionine <=> Cobalt-precorrin 8 + CO2 + 2 S-Adenosyl-homocysteine + H+  (cytosol)
   Genes: mif:Metin_0155 or metb:AW729_06750

42. Acylphosphatase, EC 3.6.1.7
   H2O + 1,3-Bisphospho-D-glycerate => Phosphate + H+ + 3-Phosphoglycerate  (cytosol)
   Genes: spr:spr1789

43. Atp:L-Selenomethione S-Adenosyltransferase, EC 2.5.1.6
   H2O + ATP + Selenomethionine <=> Se-Adenosylselenomethionine + Phosphate + PPi + H+  (cytosol)
   Genes: spn:SP_0762

44. ATP:N-acetyl-D-glucosamine 1-phosphotransferase, EC 2.7.1.162
   ATP + N-Acetyl-beta-D-glucosamine <=> 2-acetamido-2-deoxy-1-O-phosphonato-alpha-D-glucopyranose + ADP + H+  (cytosol)
   Genes: sgn:SGRA_0649

45. Fructokinase, EC 2.7.1.1, 2.7.1.4
   ATP + D-Fructose <=> ADP + H+ + D-fructose-6-phosphate  (cytosol)
   Genes: spn:SP_1721

46. Nicotinate Nucleotide Pyrophosphate Phosphoribosyltransferase Carboxylating
   H+ + 5 PRPP + 3 Quinolinate => 13 CO + 6 PPi + 3 Nicotinate ribonucleotide  (cytosol)
   Genes: spd:SPD_1826

47. Cyanoglycoside glucohydrolase, EC 3.2.1.21
   Cyanoglycoside + H2O <=> Cyanohydrin + D-Glucose  (cytosol)
   Genes: noa:BKM31_32915

48. 2-dehydro-L-idonate:NADP+ 5-oxidoreductase, EC 1.1.1.274
   2-Dehydro-D-galactonate + NADP <=> 2,5-diketo-D-gluconate + NADPH + H+  (cytosol)
   Genes: amyc:CU254_05605

49. diaminopimelate dehydrogenase
   NADPH + NH3 + 2 H+ + tetrahydrodipicolinate => NADP + meso-2,6-Diaminopimelate  (cytosol)

50. Glycerol-3-Phosphate: Acyl-Coa Acyltransferase (16:0), EC 2.3.1.15
   H+ + Glycerol-3-phosphate + Palmitoyl-CoA => 1-hexadecanoyl-sn-glycerol 3-phosphate + CoA  (cytosol)

51. palmitoyl-1-acylglycerol-3-phosphate O-acyltransferase, EC 2.3.1.51
   Palmitoyl-CoA + 1-hexadecanoyl-sn-glycerol 3-phosphate => CoA + 1,2-dihexadecanoyl-sn-glycerol 3-phosphate  (cytosol)

52. Phosphatidate phosphatase (n-C16:0), EC 3.1.3.4
   1,2-dihexadecanoyl-sn-glycerol 3-phosphate + H2O => 1,2-Diacyl-sn-glycerol dihexadecanoyl + Phosphate + H+  (cytosol)

53. palmitoyl-UDP-glucosyltransferase (monoglucosyl)
   UDP-glucose + 1,2-Diacyl-sn-glycerol dihexadecanoyl => UDP + Monoglucosyl-1,2 dipalmitoylglycerol  (cytosol)

54. Lipid composition
   0.005 Phosphatidylglycerophosphate ditetradecanoyl + 0.005 Diglucosyl-1,2 dipalmitoylglycerol + 0.005 Diglucosyl-1,2 dimyristoylglycerol + 0.005 Monoglucosyl-1,2 dipalmitoylglycerol + 0.005 Monoglucosyl-1,2 dimyristoylglycerol + 0.005 Phosphatidylglycerophosphate dihexadecanoyl + 0.005 Phosphatidylglycerol dioctadecanoyl => Lipid  (cytosol)

55. palmitoyl-UDP-glucosyltransferase (diglucosyl)
   UDP-glucose + Monoglucosyl-1,2 dipalmitoylglycerol => UDP + Diglucosyl-1,2 dipalmitoylglycerol  (cytosol)

56. CDP-diacylglycerol synthetase (n-C16:0), EC 2.7.7.41
   CTP + 1,2-dihexadecanoyl-sn-glycerol 3-phosphate => PPi + H+ + CDP-1,2-dihexadecanoylglycerol  (cytosol)

57. Phosphatidylglycerol synthase (n-C16:0), EC 2.7.8.5
   CDP-1,2-dihexadecanoylglycerol + Glycerol-3-phosphate => Phosphatidylglycerophosphate dihexadecanoyl + CMP  (cytosol)

58. mevalonate kinase (ctp)
   CTP + Mevalonic acid => H+ + CDP + 5-phosphomevalonate  (cytosol)

59. RNA transcription
   0.5 CTP + 0.5 UTP + 2 ATP + 0.5 GTP + H2O => RNA transcription + 2 ADP + 2 Phosphate + PPi  (cytosol)

60. glycerol-3-phosphate acyltransferase (C14:0), EC 2.3.1.15
   Glycerol-3-phosphate + Myristoyl-ACP => 1-tetradecanoyl-sn-glycerol 3-phosphate + ACP  (cytosol)

61. 1-tetradecanoyl-sn-glycerol 3-phosphate O-acyltransferase (n-C14:0), EC 2.3.1.51
   1-tetradecanoyl-sn-glycerol 3-phosphate + H+ + Myristoyl-ACP => 1,2-ditetradecanoyl-sn-glycerol 3-phosphate + ACP  (cytosol)

62. CDP-diacylglycerol synthetase (n-C14:0), EC 2.7.7.41
   1,2-ditetradecanoyl-sn-glycerol 3-phosphate + CTP => CDP-1,2-ditetradecanoylglycerol + PPi + H+  (cytosol)

63. Phosphatidylglycerol synthase (n-C14:0), EC 2.7.8.5
   Glycerol-3-phosphate + CDP-1,2-ditetradecanoylglycerol => CMP + Phosphatidylglycerophosphate ditetradecanoyl  (cytosol)

64. Phosphatidate phosphatase (n-C14:0), EC 3.1.3.4
   H2O + 1,2-ditetradecanoyl-sn-glycerol 3-phosphate => 1,2-Diacyl-sn-glycerol ditetradecanoyl + Phosphate + H+  (cytosol)

65. myristoyl-UDP-glucosyltransferase (monoglucosyl)
   UDP-glucose + 1,2-Diacyl-sn-glycerol ditetradecanoyl => UDP + Monoglucosyl-1,2 dimyristoylglycerol  (cytosol)

66. myristoyl-UDP-glucosyltransferase (diglucosyl)
   UDP-glucose + Monoglucosyl-1,2 dimyristoylglycerol => UDP + Diglucosyl-1,2 dimyristoylglycerol  (cytosol)

67. ALDEHYDE DEHYDROGENASE, EC 1.2.1.3, 1.2.1.5
   H2O + NAD + 6 H+ + alpha-Tolualdehyde => NADH + octanoate  (cytosol)

68. Fatty Acid Biosynthesis (N-C18:0)
   16 NADPH + 15 H+ + Acetoacetyl-ACP + 7 Malonyl-acyl-carrierprotein- => Octadecanoyl-ACP + 8 H2O + 16 NADP + 7 CO2 + 7 ACP  (cytosol)

69. 1-octadecanoyl-sn-glycerol 3-phosphate O-acyltransferase (n-C18:0), EC 2.3.1.51
   1-octadecanoyl-sn-glycerol 3-phosphate + 2 H+ + Octadecanoyl-ACP => 1,2-dioctadecanoyl-sn-glycerol 3-phosphate + ACP  (cytosol)

70. CDP-diacylglycerol synthetase (n-C18:0), EC 2.7.7.41
   1,2-dioctadecanoyl-sn-glycerol 3-phosphate + CTP => CDP-1,2-dioctadecanoylglycerol + PPi + H+  (cytosol)

71. Phosphatidylglycerol synthase (n-C18:0), EC 2.7.8.5
   Glycerol-3-phosphate + CDP-1,2-dioctadecanoylglycerol => CMP + Phosphatidylglycerophosphate dioctadecanoyl  (cytosol)

72. phosphatidylglycerol phosphate phosphatase (n-C18:0), EC 3.1.3.27
   Phosphatidylglycerophosphate dioctadecanoyl + H2O => Phosphatidylglycerol dioctadecanoyl + Phosphate + H+  (cytosol)

73. glycerol-3-phosphate acyltransferase (C18:0), EC 2.3.1.15
   H+ + Glycerol-3-phosphate + Octadecanoyl-ACP => ACP + 1-octadecanoyl-sn-glycerol 3-phosphate  (cytosol)

74. CYSTATHIONASE-RXN
   H2O + (2R)-2-azaniumyl-4-{[(2R)-2-azaniumyl-2-carboxylatoethyl]sulfanyl}butanoate => L-Cysteine + L-Homoserine  (cytosol)

75. Teichoic acid biosynthesis
   N-Acetyl-beta-D-mannosaminyl-1,4-N-acetyl-D- glucosaminyldiphosphoundecaprenol + CDPglycerol => CMP + Teichoic acid  (cytosol)

76. Gram positive cell wall biosynthesis
   0.05 Teichoic acid + 1.5 generic peptidoglycan (mass) => Cell Wall polymer  (cytosol)

77. DNA replication
   dATP + 0.5 dCTP + TTP + 0.5 dGTP + 4 ATP + H2O => DNA replication + 4 ADP + 4 Phosphate + PPi  (cytosol)

78. Cofactor Pool
   0.005 Mn2+ + 0.005 Ca2+ + 0.005 K+ + 0.005 BIOT + 0.005 PAN + 0.005 Pyridoxol + 0.005 Folate + 0.005 Nicotinamide + 0.005 ABEE + 0.005 Riboflavin + 0.005 Thiamin + 0.005 Co2+ + 0.005 Mg + 0.005 Na+ + 0.005 Fe2+ + 0.005 Cl- + 0.005 Acetyl-CoA + 0.0005 CoA + 0.0005 FAD + 0.005 NAD + 0.005 NADH + 0.005 NADP + 0.005 NADPH + 0.005 ATP + 0.005 ADP + 0.5 Phosphate + 0.005 PPi + 0.005 GTP + 0.005 GDP => Cofactor Pool  (cytosol)

79. 4-amino-2-methyl-5-phosphomethylpyrimidine synthetase
   H2O + NAD + AIR => NADH + 2 Formate + 3 H+ + 4-Amino-5-phosphomethyl-2-methylpyrimidine  (cytosol)

80. RXN-9771
   H2O + Iminoaspartate => NH3 + Oxaloacetate  (cytosol)

81. Peptidoglycan synthesis
   Undecaprenyl-diphospho-N-acetylmuramoyl-(N-acetylglucosamine)-L-alanyl-gamma-D-glutamyl-L-lysyl-D-alanyl-D-alanine + Undecaprenyl-diphospho-N-acetylmuramoyl--N-acetylglucosamine-L-ala-D-glu-meso-2-6-diaminopimeloyl-D-ala-D-ala + 4 ATP + H2O => generic peptidoglycan (mass) + Bactoprenyl diphosphate + 0.5 D-Alanine + 4 ADP + 4 Phosphate  (cytosol)

82. Hydrogen selenide:NADP+ oxidoreductase, EC 1.8.1.2
   3 H2O + 3 NADPH + Selenide => 3 NADP + 10 H+ + Selenite  (cytosol)

83. biotin carboxylase, EC 6.3.4.14
   Holo-[carboxylase] + ATP + H2CO3 <=> Carboxybiotin-carboxyl-carrier protein + ADP + Phosphate + H+  (cytosol)
   Genes: spn:SP_0425

84. Acetyl-Coa Carboxylase (Biotin-Dependent), EC 6.4.1.2
   Acetyl-CoA + Carboxybiotin-carboxyl-carrier protein <=> Malonyl-CoA + Holo-[carboxylase]  (cytosol)
   Genes: spn:SP_0427 or spn:SP_0426

85. Acetyl-Coa:Malonyl-Coa C-Acetyltransferase (Decarboxylating), EC 2.3.1.194
   Acetyl-CoA + H+ + Malonyl-CoA => CoA + CO2 + Acetoacetyl-CoA  (cytosol)

Genes: snp:SPAP_1412, snb:SP670_2024, aoe:Clos_2439, lji:ELX58_00760, cpro:CPRO_03360, cdy:F3K33_24735, snp:SPAP_0069, cbut:ATN24_10650, roc:HF520_02550, thl:TEH_08900, stn:STND_1949, bcy:Bcer98_3449, aur:HMPREF9243_1865, rhj:HZY79_12550, snp:SPAP_1053, roc:HF520_08895, dal:Dalk_2742, spn:SP_1298, pdh:B9T62_09705, pseg:D3H65_14115, wsu:WS0344, mzi:HWN40_06070, rhi:NGR_c10800, mev:Metev_1159, asoc:CB4_03438, mhor:MSHOH_2111, afl:Aflv_1936, sphn:BV902_20090, csq:CSCA_1240, spn:SP_0425, efu:HMPREF0351_10963, csr:Cspa_c19160, spv:SPH_1670, cni:Calni_0967, bfd:NCTC4823_03054, snp:SPAP_1241, spn:SP_2210, spd:SPD_1074, spx:SPG_0714, llm:llmg_2331, spn:SP_0831, spd:SPD_0730, snp:SPAP_0569, spw:SPCG_0684, snp:SPAP_0314, sof:NCTC11214_02786, snp:SPAP_2048, ara:Arad_3395, smb:smi_0341, snp:SPAP_1628, snp:SPAP_1138, snp:SPAP_1824, snp:SPAP_1862, boa:Bovatus_00228, pbor:BSF38_00473, snp:SPAP_0204, snc:HMPREF0837_10450, vni:VIBNI_B0047, rpc:RPC_0660, vei:Veis_0353, lagg:B0E33_10030, fbt:D770_25305, spd:SPD_1100, snp:SPAP_0174, snp:SPAP_1896, gur:Gura_3828, bvl:BF3285c1_0489, cfm:BJL90_12025, rpe:RPE_1761, bob:GN304_01215, fer:FNB15_04195, snp:SPAP_1050, spn:SP_1163, std:SPPN_10495, spn:SP_1855, noh:G5V57_16060, psf:PSE_3210, spn:SP_2058, lpw:LpgJCM5343_16810, lga:LGAS_1750, lpw:LpgJCM5343_16820, stv:V470_03170, snp:SPAP_0635, alus:STSP2_02529, mif:Metin_0155, metb:AW729_06750, spr:spr1789, spn:SP_0762, snp:SPAP_1547, sgn:SGRA_0649, spn:SP_1721, spn:SP_0427, spn:SP_0426, spd:SPD_1826, noa:BKM31_32915, amyc:CU254_05605, snp:SPAP_0459, spn:SP_0446